Cardiolipin Biosynthesis CL(18:1(9Z)/18:2(9Z,12Z)/18:4(6Z,9Z,12Z,15Z)/16:0) (SMP0653240)

Organism: Rattus norvegicus
Category: Metabolite Pathway / Metabolic
Propagated by homology from SMP0214847

Description:
Cardiolipin (CL) is an important component of the inner mitochondrial membrane where it constitutes about 20% of the total lipid composition. It is essential for the optimal function of numerous enzymes that are involved in mitochondrial energy metabolism (Wikipedia). Cardiolipin biosynthesis occurs mainly in the mitochondria, but there also exists an alternative synthesis route for CDP-diacylglycerol that takes place in the endoplasmic reticulum. This second route may supplement this pathway. All membrane-localized enzymes are coloured dark green in the image. First, dihydroxyacetone phosphate (or glycerone phosphate) from glycolysis is used by the cytosolic enzyme glycerol-3-phosphate dehydrogenase [NAD(+)] to synthesize sn-glycerol 3-phosphate. Second, the mitochondrial outer membrane enzyme glycerol-3-phosphate acyltransferase esterifies an acyl-group to the sn-1 position of sn-glycerol 3-phosphate to form 1-acyl-sn-glycerol 3-phosphate (lysophosphatidic acid or LPA). Third, the enzyme 1-acyl-sn-glycerol-3-phosphate acyltransferase converts LPA into phosphatidic acid (PA or 1,2-diacyl-sn-glycerol 3-phosphate) by esterifying an acyl-group to the sn-2 position of the glycerol backbone. PA is then transferred to the inner mitochondrial membrane to continue cardiolipin synthesis. Fourth, magnesium-dependent phosphatidate cytidylyltransferase catalyzes the conversion of PA into CDP-diacylglycerol. Fifth, CDP-diacylglycerol--glycerol-3-phosphate 3-phosphatidyltransferase synthesizes phosphatidylglycerophosphate (PGP). Sixth, phosphatidylglycerophosphatase and protein-tyrosine phosphatase dephosphorylates PGP to form phosphatidylglycerol (PG). Last, cardiolipin synthase catalyzes the synthesis of cardiolipin by transferring a phosphatidyl group from a second CDP-diacylglycerol to PG. It requires a divalent metal cation cofactor.

References:
PMID 15057822, PMID 22673903, PMID 15489334, PMID 15632090